Campylobacter jejuni subsp. jejuni 84-25 (ModelSEED/ProjectNotebooks): Nitrogen metabolism
Organism: Campylobacter jejuni subsp. jejuni
3 reactions and 2 genes.
The model file names no subsystems; reactions are grouped by the subsystem or pathway that their identifiers have in BiGG, VMH, KEGG or MetaCyc, so a group may be only a fragment of its pathway.

reaction | equation | compartment | EC | gene rule | PMID
Carbonic acid hydro-lyase | H2CO3 + H+ <=> CO2 + H2O | cytosol | 4.2.1.1 | peg_386 | -
carbamate hydro-lyase | Carbamate + 2 H+ <=> CO2 + NH3 | cytosol | 3.5.1.110, 4.2.1.104 | none (spontaneous) | -
ammonia:ferricytochrome-c oxidoreductase | 6 Cytochrome c3+ + NH3 + 2 H2O <=> Nitrite + 6 Cytochrome c2+ + 8 H+ | cytosol | 1.7.2.2 | peg_987 | -

Genes: peg_386, peg_987